B_fragilis_HM_709 (behzadk/ParaGEM): Nucleotide Metabolism
Organism: an organism or community that the file does not name
4 reactions and 4 genes.
The model file names no subsystems; reactions are grouped by the subsystem or pathway that their identifiers have in BiGG, VMH, KEGG or MetaCyc, so a group may be only a fragment of its pathway.

- AMP + Inorganic triphosphate ⇌ ADP + Diphosphate in the cytosol. Adenylate kinase (Inorganic triphosphate) (EC 2.7.4.3), encoded by EIK38276_1.
- CMP + H+ + H2O → Ammonium + UMP in the cytosol. CMP deaminase (EC 3.5.4.12), encoded by EIK38426_1.
- ATP + Ammonium + UTP → ADP + CTP + 2 H+ + Phosphate in the cytosol. CTP synthase  NH3 (EC 6.3.4.2), encoded by EIK40500_1.
- H+ + H2O + 5-Methylcytosine ⇌ Ammonium + Thymine in the cytosol. 5-Methylcytosine aminohydrolase (EC 3.5.4.1), encoded by EIK38695_1.

Genes: EIK38276_1, EIK38426_1, EIK40500_1, EIK38695_1